One subsystem of 2_gapfilling_blastp (AuReMe/MeneVal), a genome-scale metabolic model of an organism or community that the file does not name: 5 reactions and 5 genes.

- glycine + 5-phospho-β-D-ribosylamine + ATP -> H+ + ADP + phosphate + N1-(5-phospho-β-D-ribosyl)glycinamide in the cytosol. Phosphoribosylamine--glycine ligase, encoded by c4963.
- N1-(5-phospho-β-D-ribosyl)glycinamide + formate + ATP -> H+ + N2-formyl-N1-(5-phospho-β-D-ribosyl)glycinamide + ADP + phosphate in the cytosol. glycinamide ribonucleotide transformylase, encoded by predicted_EC042_2016_vs_AE014075.1;predicted_ECIAI1_1922_vs_AE014075.1;predicted_EcHS_A1941_vs_AE014075.1;predicted_UTI89_C2052_vs_AE014075.1;predicted_SF1859_vs_AE014075.1;predicted_LF82_1785_vs_AE014075.1.
- ATP + L-glutamine + N2-formyl-N1-(5-phospho-β-D-ribosyl)glycinamide + H2O -> H+ + L-glutamate + ADP + phosphate + 2-(formamido)-N1-(5-phospho-β-D-ribosyl)acetamidine in the cytosol. Phosphoribosylformylglycinamidine synthase, encoded by c3080.
- 2-(formamido)-N1-(5-phospho-β-D-ribosyl)acetamidine + ATP -> H+ + ADP + phosphate + 5-amino-1-(5-phospho-β-D-ribosyl)imidazole in the cytosol. Phosphoribosylformylglycinamidine cyclo-ligase, encoded by c3017.
- 5-phospho-β-D-ribosylamine + L-glutamate + diphosphate <-> 5-phospho-α-D-ribose 1-diphosphate + L-glutamine + H2O in the cytosol. Amidophosphoribosyltransferase, encoded by c2856.

Genes: c3017, c3080, predicted_EC042_2016_vs_AE014075.1;predicted_ECIAI1_1922_vs_AE014075.1;predicted_EcHS_A1941_vs_AE014075.1;predicted_UTI89_C2052_vs_AE014075.1;predicted_SF1859_vs_AE014075.1;predicted_LF82_1785_vs_AE014075.1, c4963, c2856

Subsystem: 5-aminoimidazole ribonucleotide biosynthesis II